Pathway: Fatty acid biosynthesis - Rickettsia canadensis McKiel
KEGG pathway rcm00061
Organism: Rickettsia canadensis McKiel (Prokaryotes > Bacteria > Alphaproteobacteria > Rickettsia)
The steps and any description are KEGG's general ones. This genome's genes are matched to them by orthology.
Class: Metabolism > Lipid metabolism

Fatty acid biosynthesis, elongation (module M00083, complete in this genome):
(1) Acetyl-[acyl-carrier protein] + Malonyl-[acyl-carrier protein] => Acetoacetyl-[acp]. Acetyl-[acyl-carrier protein] + Malonyl-[acyl-carrier protein] <=> Acetoacetyl-[acp] + CO2 + Acyl-carrier protein (R04355, EC 2.3.1.179). Catalysed by 3-oxoacyl-[acyl-carrier-protein] synthase II: A1E_04880.
(2) Acetoacetyl-[acp] <=> (3R)-3-Hydroxybutanoyl-[acyl-carrier protein]. (3R)-3-Hydroxybutanoyl-[acyl-carrier protein] + NADP+ <=> Acetoacetyl-[acp] + NADPH + H+ (R04533, EC 1.1.1.100). Catalysed by 3-oxoacyl-[acyl-carrier protein] reductase: fabG (A1E_04870).
(3) (3R)-3-Hydroxybutanoyl-[acyl-carrier protein] <=> But-2-enoyl-[acyl-carrier protein]. (3R)-3-Hydroxybutanoyl-[acyl-carrier protein] <=> But-2-enoyl-[acyl-carrier protein] + H2O (R04428, EC 4.2.1.59). Catalysed by 3-hydroxyacyl-[acyl-carrier-protein] dehydratase: fabZ (A1E_00035).
(4) But-2-enoyl-[acyl-carrier protein] <=> Butyryl-[acp]. Butyryl-[acp] + NAD+ <=> But-2-enoyl-[acyl-carrier protein] + NADH + H+ (R04429, EC 1.3.1.9). Catalysed by enoyl-[acyl-carrier protein] reductase I: A1E_03635. Alternatively: Butyryl-[acp] + NADP+ <=> But-2-enoyl-[acyl-carrier protein] + NADPH + H+ (R04430, EC 1.3.1.10). Catalysed by enoyl-[acyl-carrier protein] reductase I: A1E_03635.
(5) Butyryl-[acp] + Malonyl-[acyl-carrier protein] => 3-Oxohexanoyl-[acp]. Butyryl-[acp] + Malonyl-[acyl-carrier protein] <=> 3-Oxohexanoyl-[acp] + CO2 + Acyl-carrier protein (R04952, EC 2.3.1.179). Catalysed by 3-oxoacyl-[acyl-carrier-protein] synthase II: A1E_04880.
(6) 3-Oxohexanoyl-[acp] <=> (3R)-3-Hydroxyhexanoyl-[acyl-carrier protein]. (3R)-3-Hydroxyhexanoyl-[acyl-carrier protein] + NADP+ <=> 3-Oxohexanoyl-[acp] + NADPH + H+ (R04953, EC 1.1.1.100). Catalysed by 3-oxoacyl-[acyl-carrier protein] reductase: fabG.
(7) (3R)-3-Hydroxyhexanoyl-[acyl-carrier protein] <=> trans-Hex-2-enoyl-[acp]. (3R)-3-Hydroxyhexanoyl-[acyl-carrier protein] <=> trans-Hex-2-enoyl-[acp] + H2O (R04954, EC 4.2.1.59). Catalysed by 3-hydroxyacyl-[acyl-carrier-protein] dehydratase: fabZ.
(8) trans-Hex-2-enoyl-[acp] <=> Hexanoyl-[acp]. Hexanoyl-[acp] + NAD+ <=> trans-Hex-2-enoyl-[acp] + NADH + H+ (R04955, EC 1.3.1.9). Catalysed by enoyl-[acyl-carrier protein] reductase I: A1E_03635. Alternatively: Hexanoyl-[acp] + NADP+ <=> trans-Hex-2-enoyl-[acp] + NADPH + H+ (R04956, EC 1.3.1.10). Catalysed by enoyl-[acyl-carrier protein] reductase I: A1E_03635.
(9) Hexanoyl-[acp] + Malonyl-[acyl-carrier protein] => 3-Oxooctanoyl-[acp]. Hexanoyl-[acp] + Malonyl-[acyl-carrier protein] <=> 3-Oxooctanoyl-[acp] + CO2 + Acyl-carrier protein (R04957, EC 2.3.1.179). Catalysed by 3-oxoacyl-[acyl-carrier-protein] synthase II: A1E_04880.
(10) 3-Oxooctanoyl-[acp] <=> (3R)-3-Hydroxyoctanoyl-[acyl-carrier protein]. (3R)-3-Hydroxyoctanoyl-[acyl-carrier protein] + NADP+ <=> 3-Oxooctanoyl-[acp] + NADPH + H+ (R04536, EC 1.1.1.100). Catalysed by 3-oxoacyl-[acyl-carrier protein] reductase: fabG.
(11) (3R)-3-Hydroxyoctanoyl-[acyl-carrier protein] <=> trans-Oct-2-enoyl-[acp]. (3R)-3-Hydroxyoctanoyl-[acyl-carrier protein] <=> trans-Oct-2-enoyl-[acp] + H2O (R04537, EC 4.2.1.59). Catalysed by 3-hydroxyacyl-[acyl-carrier-protein] dehydratase: fabZ.
(12) trans-Oct-2-enoyl-[acp] <=> Octanoyl-[acp]. Octanoyl-[acp] + NAD+ <=> trans-Oct-2-enoyl-[acp] + NADH + H+ (R04958, EC 1.3.1.9). Catalysed by enoyl-[acyl-carrier protein] reductase I: A1E_03635. Alternatively: Octanoyl-[acp] + NADP+ <=> trans-Oct-2-enoyl-[acp] + NADPH + H+ (R04959, EC 1.3.1.10). Catalysed by enoyl-[acyl-carrier protein] reductase I: A1E_03635.
(13) Octanoyl-[acp] + Malonyl-[acyl-carrier protein] => 3-Oxodecanoyl-[acp]. Octanoyl-[acp] + Malonyl-[acyl-carrier protein] <=> 3-Oxodecanoyl-[acp] + CO2 + Acyl-carrier protein (R04960, EC 2.3.1.179). Catalysed by 3-oxoacyl-[acyl-carrier-protein] synthase II: A1E_04880.
(14) 3-Oxodecanoyl-[acp] <=> (3R)-3-Hydroxydecanoyl-[acyl-carrier protein]. (3R)-3-Hydroxydecanoyl-[acyl-carrier protein] + NADP+ <=> 3-Oxodecanoyl-[acp] + NADPH (R04534, EC 1.1.1.100). Catalysed by 3-oxoacyl-[acyl-carrier protein] reductase: fabG.
(15) (3R)-3-Hydroxydecanoyl-[acyl-carrier protein] <=> trans-Dec-2-enoyl-[acp]. (3R)-3-Hydroxydecanoyl-[acyl-carrier protein] <=> trans-Dec-2-enoyl-[acp] + H2O (R04535, EC 4.2.1.59). Catalysed by 3-hydroxyacyl-[acyl-carrier-protein] dehydratase: fabZ.
(16) trans-Dec-2-enoyl-[acp] <=> Decanoyl-[acp]. Decanoyl-[acp] + NAD+ <=> trans-Dec-2-enoyl-[acp] + NADH + H+ (R04961, EC 1.3.1.9). Catalysed by enoyl-[acyl-carrier protein] reductase I: A1E_03635. Alternatively: Decanoyl-[acp] + NADP+ <=> trans-Dec-2-enoyl-[acp] + NADPH + H+ (R04962, EC 1.3.1.10). Catalysed by enoyl-[acyl-carrier protein] reductase I: A1E_03635.
(17) Decanoyl-[acp] + Malonyl-[acyl-carrier protein] => 3-Oxododecanoyl-[acp]. Decanoyl-[acp] + Malonyl-[acyl-carrier protein] <=> 3-Oxododecanoyl-[acp] + CO2 + Acyl-carrier protein (R04963, EC 2.3.1.179). Catalysed by 3-oxoacyl-[acyl-carrier-protein] synthase II: A1E_04880.
(18) 3-Oxododecanoyl-[acp] <=> (3R)-3-Hydroxydodecanoyl-[acyl-carrier protein]. (3R)-3-Hydroxydodecanoyl-[acyl-carrier protein] + NADP+ <=> 3-Oxododecanoyl-[acp] + NADPH + H+ (R04964, EC 1.1.1.100). Catalysed by 3-oxoacyl-[acyl-carrier protein] reductase: fabG.
(19) (3R)-3-Hydroxydodecanoyl-[acyl-carrier protein] <=> trans-Dodec-2-enoyl-[acp]. (3R)-3-Hydroxydodecanoyl-[acyl-carrier protein] <=> trans-Dodec-2-enoyl-[acp] + H2O (R04965, EC 4.2.1.59). Catalysed by 3-hydroxyacyl-[acyl-carrier-protein] dehydratase: fabZ.
(20) trans-Dodec-2-enoyl-[acp] <=> Dodecanoyl-[acyl-carrier protein]. Dodecanoyl-[acyl-carrier protein] + NAD+ <=> trans-Dodec-2-enoyl-[acp] + NADH + H+ (R04724, EC 1.3.1.9). Catalysed by enoyl-[acyl-carrier protein] reductase I: A1E_03635. Alternatively: Dodecanoyl-[acyl-carrier protein] + NADP+ <=> trans-Dodec-2-enoyl-[acp] + NADPH + H+ (R04725, EC 1.3.1.10). Catalysed by enoyl-[acyl-carrier protein] reductase I: A1E_03635.
(21) Dodecanoyl-[acyl-carrier protein] + Malonyl-[acyl-carrier protein] => 3-Oxotetradecanoyl-[acp]. Dodecanoyl-[acyl-carrier protein] + Malonyl-[acyl-carrier protein] <=> 3-Oxotetradecanoyl-[acp] + CO2 + Acyl-carrier protein (R04726, EC 2.3.1.179). Catalysed by 3-oxoacyl-[acyl-carrier-protein] synthase II: A1E_04880.
(22) 3-Oxotetradecanoyl-[acp] <=> (3R)-3-Hydroxytetradecanoyl-[acyl-carrier protein]. (3R)-3-Hydroxytetradecanoyl-[acyl-carrier protein] + NADP+ <=> 3-Oxotetradecanoyl-[acp] + NADPH + H+ (R04566, EC 1.1.1.100). Catalysed by 3-oxoacyl-[acyl-carrier protein] reductase: fabG.
(23) (3R)-3-Hydroxytetradecanoyl-[acyl-carrier protein] <=> trans-Tetradec-2-enoyl-[acp]. (3R)-3-Hydroxytetradecanoyl-[acyl-carrier protein] <=> trans-Tetradec-2-enoyl-[acp] + H2O (R04568, EC 4.2.1.59). Catalysed by 3-hydroxyacyl-[acyl-carrier-protein] dehydratase: fabZ.
(24) trans-Tetradec-2-enoyl-[acp] <=> Tetradecanoyl-[acp]. Tetradecanoyl-[acp] + NAD+ <=> trans-Tetradec-2-enoyl-[acp] + NADH + H+ (R04966, EC 1.3.1.9). Catalysed by enoyl-[acyl-carrier protein] reductase I: A1E_03635. Alternatively: Tetradecanoyl-[acp] + NADP+ <=> trans-Tetradec-2-enoyl-[acp] + NADPH + H+ (R04967, EC 1.3.1.10). Catalysed by enoyl-[acyl-carrier protein] reductase I: A1E_03635.
(25) Tetradecanoyl-[acp] + Malonyl-[acyl-carrier protein] => 3-Oxohexadecanoyl-[acp]. Tetradecanoyl-[acp] + Malonyl-[acyl-carrier protein] <=> 3-Oxohexadecanoyl-[acp] + CO2 + Acyl-carrier protein (R04968, EC 2.3.1.179). Catalysed by 3-oxoacyl-[acyl-carrier-protein] synthase II: A1E_04880.
(26) 3-Oxohexadecanoyl-[acp] <=> (3R)-3-Hydroxypalmitoyl-[acyl-carrier protein]. (3R)-3-Hydroxypalmitoyl-[acyl-carrier protein] + NADP+ <=> 3-Oxohexadecanoyl-[acp] + NADPH + H+ (R04543, EC 1.1.1.100). Catalysed by 3-oxoacyl-[acyl-carrier protein] reductase: fabG.
(27) (3R)-3-Hydroxypalmitoyl-[acyl-carrier protein] <=> trans-Hexadec-2-enoyl-[acp]. (3R)-3-Hydroxypalmitoyl-[acyl-carrier protein] <=> trans-Hexadec-2-enoyl-[acp] + H2O (R04544, EC 4.2.1.59). Catalysed by 3-hydroxyacyl-[acyl-carrier-protein] dehydratase: fabZ.
(28) trans-Hexadec-2-enoyl-[acp] <=> Hexadecanoyl-[acp]. Hexadecanoyl-[acp] + NAD+ <=> trans-Hexadec-2-enoyl-[acp] + NADH + H+ (R04969, EC 1.3.1.9). Catalysed by enoyl-[acyl-carrier protein] reductase I: A1E_03635. Alternatively: Hexadecanoyl-[acp] + NADP+ <=> trans-Hexadec-2-enoyl-[acp] + NADPH + H+ (R04970, EC 1.3.1.10). Catalysed by enoyl-[acyl-carrier protein] reductase I: A1E_03635.

Fatty acid biosynthesis, initiation (module M00082, partly present):
(1) Acetyl-CoA <=> Malonyl-CoA. Reaction R00742. No gene is listed for this step.
(2) Malonyl-CoA => Malonyl-[acyl-carrier protein]. Malonyl-CoA + Acyl-carrier protein <=> CoA + Malonyl-[acyl-carrier protein] (R01626, EC 2.3.1.39). Catalysed by [acyl-carrier-protein] S-malonyltransferase: A1E_01175.
(3) From the substrate of step 1: Acetyl-CoA => Acetyl-[acyl-carrier protein]. Reaction R01624. No gene is listed for this step.
(4) Acetyl-[acyl-carrier protein] + Malonyl-[acyl-carrier protein] => Acetoacetyl-[acp]. Reaction R04355 (A1E_04880), as in step 1 of module M00083.
- Alternative to steps 3-4: Acetyl-CoA + Malonyl-[acyl-carrier protein] => Acetoacetyl-[acp]. Acetyl-CoA + Malonyl-[acyl-carrier protein] <=> Acetoacetyl-[acp] + CoA + CO2 (R10707, EC 2.3.1.180). Catalysed by 3-oxoacyl-[acyl-carrier-protein] synthase III: A1E_04950.

Further reactions:
- Acyl-[acyl-carrier protein] + Malonyl-[acyl-carrier protein] => 3-Oxoacyl-[acyl-carrier protein]. Acyl-[acyl-carrier protein] + Malonyl-[acyl-carrier protein] <=> 3-Oxoacyl-[acyl-carrier protein] + CO2 + Acyl-carrier protein (R02768, EC 2.3.1.179). Catalysed by 3-oxoacyl-[acyl-carrier-protein] synthase II: A1E_04880.
- 3-Oxoacyl-[acyl-carrier protein] <=> (3R)-3-Hydroxyacyl-[acyl-carrier protein]. (3R)-3-Hydroxyacyl-[acyl-carrier protein] + NADP+ <=> 3-Oxoacyl-[acyl-carrier protein] + NADPH + H+ (R02767, EC 1.1.1.100). Catalysed by 3-oxoacyl-[acyl-carrier protein] reductase: fabG.
- (3R)-3-Hydroxyacyl-[acyl-carrier protein] <=> trans-2,3-Dehydroacyl-[acyl-carrier protein]. (3R)-3-Hydroxyacyl-[acyl-carrier protein] <=> trans-2,3-Dehydroacyl-[acyl-carrier protein] + H2O (R10208, EC 4.2.1.59). Catalysed by 3-hydroxyacyl-[acyl-carrier-protein] dehydratase: fabZ.
- trans-2,3-Dehydroacyl-[acyl-carrier protein] <=> Acyl-[acyl-carrier protein]. Acyl-[acyl-carrier protein] + NAD+ <=> trans-2,3-Dehydroacyl-[acyl-carrier protein] + NADH + H+ (R01403, EC 1.3.1.9). Catalysed by enoyl-[acyl-carrier protein] reductase I: A1E_03635.
- trans-2,3-Dehydroacyl-[acyl-carrier protein] <=> Acyl-[acyl-carrier protein]. Acyl-[acyl-carrier protein] + NADP+ <=> trans-2,3-Dehydroacyl-[acyl-carrier protein] + NADPH + H+ (R01404, EC 1.3.1.10). Catalysed by enoyl-[acyl-carrier protein] reductase I: A1E_03635.
- Hexadecanoyl-[acp] + Malonyl-[acyl-carrier protein] => 3-Oxostearoyl-[acp]. Hexadecanoyl-[acp] + Malonyl-[acyl-carrier protein] <=> 3-Oxostearoyl-[acp] + Acyl-carrier protein + CO2 (R07762, EC 2.3.1.179). Catalysed by 3-oxoacyl-[acyl-carrier-protein] synthase II: A1E_04880.
- 3-Oxostearoyl-[acp] <=> (3R)-3-Hydroxyoctadecanoyl-[acyl-carrier protein]. 3-Oxostearoyl-[acp] + NADPH + H+ <=> (3R)-3-Hydroxyoctadecanoyl-[acyl-carrier protein] + NADP+ (R07763, EC 1.1.1.100). Catalysed by 3-oxoacyl-[acyl-carrier protein] reductase: fabG.
- (3R)-3-Hydroxyoctadecanoyl-[acyl-carrier protein] <=> (2E)-Octadecenoyl-[acp]. (3R)-3-Hydroxyoctadecanoyl-[acyl-carrier protein] <=> (2E)-Octadecenoyl-[acp] + H2O (R07764, EC 2.3.1.-, 4.2.1.-). Catalysed by 3-hydroxyacyl-[acyl-carrier-protein] dehydratase: fabZ.
- (2E)-Octadecenoyl-[acp] <=> Octadecanoyl-[acyl-carrier protein]. (2E)-Octadecenoyl-[acp] + NADH + H+ <=> Octadecanoyl-[acyl-carrier protein] + NAD+ (R07765, EC 1.3.1.9). Catalysed by enoyl-[acyl-carrier protein] reductase I: A1E_03635.

Other genes on the map:
- acpP (A1E_04875): acyl carrier protein [K02078]

Modules complete in this genome:
- Fatty acid biosynthesis, elongation (M00083)
